One subsystem of Dermacoccus_nishinomiyaensis (opencobra/cobratoolbox), a genome-scale metabolic model of Dermacoccus nishinomiyaensis: 11 reactions and 12 genes.

1. 3-deoxy-D-arabino-heptulosonate 7-phosphate synthetase, EC 2.5.1.54
   D-Erythrose 4-phosphate + H2O + Phosphoenolpyruvate -> 2-Dehydro-3-deoxy-D-arabino-heptonate 7-phosphate + phosphate  (cytosol)
   Genes: unknown genes and g.244937.CDS.1683

2. 3-dehydroquinate synthase, EC 4.2.3.4
   2-Dehydro-3-deoxy-D-arabino-heptonate 7-phosphate -> 3-Dehydroquinate + phosphate  (cytosol)
   Genes: g.244937.CDS.1679

3. 3-dehydroquinate dehydratase, irreversible, EC 4.2.1.10
   3-Dehydroquinate -> 3-Dehydroshikimate + H2O  (cytosol)
   Genes: g.244937.CDS.886

4. shikimate dehydrogenase, EC 1.1.1.25, 1.1.1.282
   3-Dehydroshikimate + H+ + NADPH <-> NADP+ + Shikimate  (cytosol)
   Genes: g.244937.CDS.1304 or g.244937.CDS.1790

5. shikimate kinase, EC 2.7.1.71
   ATP + Shikimate -> ADP + H+ + Shikimate 5-phosphate  (cytosol)
   Genes: g.244937.CDS.1261

6. 3-phosphoshikimate 1-carboxyvinyltransferase, EC 2.5.1.19
   Phosphoenolpyruvate + Shikimate 5-phosphate <-> 5-O-(1-Carboxyvinyl)-3-phosphoshikimate + phosphate  (cytosol)
   Genes: g.244937.CDS.246

7. chorismate synthase, EC 4.2.3.5
   5-O-(1-Carboxyvinyl)-3-phosphoshikimate -> chorismate + phosphate  (cytosol)
   Genes: g.244937.CDS.1309

8. L-arogenate:2-oxoglutarate aminotransferase
   L-Arogenate + Oxaloacetate <-> L-aspartate(1-) + Prephenate  (cytosol)
   Genes: g.244937.CDS.864

9. prephenate dehydratase, EC 4.2.1.51, 4.2.1.91
   H+ + Prephenate -> CO2 + H2O + keto-phenylpyruvate  (cytosol)
   Genes: g.244937.CDS.444

10. Phenylalanine Transaminase, EC 2.6.1.1, 2.6.1.5, 2.6.1.57
   2-Oxoglutarate + L-phenylalanine <-> L-glutamate(1-) + keto-phenylpyruvate  (cytosol)
   Genes: g.244937.CDS.864 or (unknown gene and g.244937.CDS.1446)

11. L-Phenylalanine Carboxy-Lyase, EC 4.1.1.28, 4.1.1.53
   H+ + L-phenylalanine -> CO2 + 2-phenylethanaminium  (cytosol)
   Genes: g.244937.CDS.660

Subsystem: Phenylalanine metabolism